Cardiolipin Biosynthesis CL(16:1(9Z)/18:1(9Z)/18:4(6Z,9Z,12Z,15Z)/20:4(5Z,8Z,11Z,14Z)) (SMP0284417)

Organism: Mus musculus
Category: Metabolite Pathway / Metabolic

Summary
Cardiolipin (CL) is an important component of the inner mitochondrial membrane where it constitutes about 20% of the total lipid composition. It is essential for the optimal function of numerous enzymes that are involved in mitochondrial energy metabolism (Wikipedia). Cardiolipin biosynthesis occurs mainly in the mitochondria, but there also exists an alternative synthesis route for CDP-diacylglycerol that takes place in the endoplasmic reticulum. This second route may supplement this pathway. All membrane-localized enzymes are coloured dark green in the image. First, dihydroxyacetone phosphate (or glycerone phosphate) from glycolysis is used by the cytosolic enzyme glycerol-3-phosphate dehydrogenase [NAD(+)] to synthesize sn-glycerol 3-phosphate. Second, the mitochondrial outer membrane enzyme glycerol-3-phosphate acyltransferase esterifies an acyl-group to the sn-1 position of sn-glycerol 3-phosphate to form 1-acyl-sn-glycerol 3-phosphate (lysophosphatidic acid or LPA). Third, the enzyme 1-acyl-sn-glycerol-3-phosphate acyltransferase converts LPA into phosphatidic acid (PA or 1,2-diacyl-sn-glycerol 3-phosphate) by esterifying an acyl-group to the sn-2 position of the glycerol backbone. PA is then transferred to the inner mitochondrial membrane to continue cardiolipin synthesis. Fourth, magnesium-dependent phosphatidate cytidylyltransferase catalyzes the conversion of PA into CDP-diacylglycerol. Fifth, CDP-diacylglycerol--glycerol-3-phosphate 3-phosphatidyltransferase synthesizes phosphatidylglycerophosphate (PGP). Sixth, phosphatidylglycerophosphatase and protein-tyrosine phosphatase dephosphorylates PGP to form phosphatidylglycerol (PG). Last, cardiolipin synthase catalyzes the synthesis of cardiolipin by transferring a phosphatidyl group from a second CDP-diacylglycerol to PG. It requires a divalent metal cation cofactor.

Reactions among these elements
1. Dihydroxyacetone phosphate + NADH => Glycerol 3-phosphate + NAD; catalyst: Glycerol-3-phosphate dehydrogenase [NAD(+)], cytoplasmic (Gpd1)
2. LysoPA(16:1(9Z)/0:0) + Oleoyl-CoA => PA(16:1(9Z)/18:1(9Z)) + Coenzyme A; catalyst: 1-Acyl-sn-glycerol-3-phosphate acyltransferase epsilon (Agpat5)
3. Cytidine triphosphate + PA(16:1(9Z)/18:1(9Z)) => Pyrophosphate + CDP-DG(16:1(9Z)/18:1(9Z)); catalyst: Phosphatidate cytidylyltransferase 2 (Cds2)
4. CDP-DG(16:1(9Z)/18:1(9Z)) + Glycerol 3-phosphate => PGP(16:1(9Z)/18:1(9Z)) + Cytidine monophosphate; catalyst: CDP-diacylglycerol--glycerol-3-phosphate 3-phosphatidyltransferase, mitochondrial (Pgs1)

Proteins
Glycerol-3-phosphate dehydrogenase [NAD(+)], cytoplasmic (Gpd1, P13707); Glycerol-3-phosphate dehydrogenase [NAD(+)], cytoplasmic (Gpd1, Q5DTS5); 1-Acyl-sn-glycerol-3-phosphate acyltransferase epsilon (Agpat5, Q9D1E8); 1-acyl-sn-glycerol-3-phosphate acyltransferase epsilon (Agpat5, Q8CGN6); Phosphatidate cytidylyltransferase 2 (Cds2, Q99L43); Phosphatidate cytidylyltransferase 2 (Cds2, Q6NSU1); CDP-diacylglycerol--glycerol-3-phosphate 3-phosphatidyltransferase, mitochondrial (Pgs1, Q8BHF7); CDP-diacylglycerol--glycerol-3-phosphate 3-phosphatidyltransferase, mitochondrial (Pgs1, Q8R4R7); Phosphatidylglycerophosphatase and protein-tyrosine phosphatase 1 (Ptpmt1, Q66GT5); Phosphatidylglycerophosphatase and protein-tyrosine phosphatase 1 (Ptpmt1, Q9D622); Glycerol-3-phosphate acyltransferase; Cardiolipin synthase

Genes in the diagram
Gpam, Crls1

Metabolites
CDP-DG(16:1(9Z)/18:1(9Z)); Coenzyme A; Cytidine monophosphate; Cytidine triphosphate; Dihydroxyacetone phosphate; Glycerol 3-phosphate; Hydrogen Ion; LysoPA(16:1(9Z)/0:0); NAD; NADH; Oleoyl-CoA; PA(16:1(9Z)/18:1(9Z)); PG(16:0/16:0); PGP(16:1(9Z)/18:1(9Z)); Phosphate; Pyrophosphate; Water

References
PMID 3027100, PMID 3755721, PMID 3015943, PMID 1721057, PMID 16682971, PMID 16141072